One subsystem of 939 (emmaatlls/git_repository_emma), a genome-scale metabolic model of an organism or community that the file does not name: 9 reactions and 11 genes.
The model file names no subsystems; reactions are grouped by the subsystem or pathway that their identifiers have in BiGG, VMH, KEGG or MetaCyc, so a group may be only a fragment of its pathway.

1. 3-HYDROXYBUTYRATE-DEHYDROGENASE-RXN, EC 1.1.1.30
   (R)-3-Hydroxybutanoate + NAD+ <-> Acetoacetate + H+ + NADH  (cytosol)
   Genes: GFFONJ_03232 or GFFONJ_04044

2. Butanol synthase, EC 1.1.1.-
   Butanal + H+ + NADH <-> 1-Butanol + NAD+  (cytosol)
   Genes: GFFONJ_01549 or GFFONJ_02564 or GFFONJ_04133

3. Butanol synthase (NADPH), EC 1.1.1.-, 1.1.1.1, 1.1.1.188, 1.1.1.2, 1.1.1.21
   Butanal + H+ + NADPH -> 1-Butanol + NADP+  (cytosol)
   Genes: GFFONJ_00708

4. HCO3 equilibration reaction, EC 4.2.1.1
   CO2 + H2O <-> H+ + Bicarbonate  (cytosol)
   Genes: GFFONJ_01206 or GFFONJ_03727 (can also be spontaneous)

5. Acetoin dehydrogenase, EC 1.1.1.303
   R Acetoin + NAD+ -> Diacetyl + H+ + NADH  (cytosol)
   Genes: GFFONJ_00140 or GFFONJ_04271

6. ACTD_1
   Diacetyl + NADH + H+ -> R Acetoin + NAD+  (cytosol)
   Genes: GFFONJ_02073

7. Acetoin dehydrogenase
   R Acetoin + NADP+ -> Diacetyl + H+ + NADPH  (cytosol)
   Genes: GFFONJ_04271

8. SAOR
   Diacetyl + NADH + H+ -> S-acetoin + NAD+  (cytosol)
   Genes: GFFONJ_02073

9. ARSR
   R Acetoin <-> S-acetoin  (cytosol)

Genes: GFFONJ_00140, GFFONJ_04271, GFFONJ_02073, GFFONJ_03232, GFFONJ_04044, GFFONJ_01549, GFFONJ_02564, GFFONJ_04133, GFFONJ_00708, GFFONJ_01206, GFFONJ_03727

Subsystem: Butanoate metabolism